EMBL GEMs Ochrobactrum anthropi ATCC 49188: Methionine Metabolism
Organism: Ochrobactrum anthropi ATCC 49188
18 reactions and 13 genes.
The model file names no subsystems; reactions are grouped by the subsystem or pathway that their identifiers have in BiGG, VMH, KEGG or MetaCyc, so a group may be only a fragment of its pathway.

reaction | equation | compartment | EC | gene rule | PMID
Adenosylhomocysteinase | S-Adenosyl-L-homocysteine + H2O <=> Adenosine + L-Homocysteine | cytosol | 3.3.1.1 | WP_012091050.1 | -
Methionine synthase | 5-Methyltetrahydrofolate + L-Homocysteine => H+ + L-Methionine + 5,6,7,8-Tetrahydrofolate | cytosol | 2.1.1.13 | WP_011982388.1 | -
Methionine adenosyltransferase | ATP + H2O + L-Methionine => S-Adenosyl-L-methionine + Phosphate + Diphosphate | cytosol | 2.5.1.6 | WP_012090996.1 | -
Methionine g lyase | H2O + L-Methionine => 2-Oxobutanoate + Ammonium + Methanethiol | cytosol | 4.4.1.11 | WP_012091191.1 | -
Methionine oxidation (spontaneous) | Hydrogen peroxide + L-Methionine => H2O + L-Methionine Sulfoxide | cytosol | - | none (spontaneous) | -
L-methionine-S-oxide reductase | L-Methionine Sulfoxide + Reduced thioredoxin => H2O + L-Methionine + Oxidized thioredoxin | cytosol | 1.8.4.14 | WP_012092796.1 or (trxA and WP_012091416.1) or (WP_012091416.1 and WP_012092725.1) | -
Methionine oxidation 2 (spontaneous) | Hydrogen peroxide + L-Methionine => H2O + L-methionine-R-sulfoxide | cytosol | - | none (spontaneous) | -
L-methionine-R-sulfoxide reductase | L-methionine-R-sulfoxide + Reduced thioredoxin => H2O + L-Methionine + Oxidized thioredoxin | cytosol | 1.8.4.14 | WP_012092796.1 | -
METS | 5-Methyltetrahydrofolate + L-Homocysteine => L-Methionine + 5,6,7,8-Tetrahydrofolate | cytosol | 2.1.1.13 | WP_011982388.1 | -
Homoserine O trans acetylase | Acetyl-CoA + L-Homoserine <=> CoA + O Acetyl L homoserine | cytosol | 2.3.1.31 | WP_012092907.1 or WP_041545197.1 | -
O acetylhomoserine  thiol  lyase | Hydrogen sulfide + O Acetyl L homoserine => Acetate + H+ + L-Homocysteine | cytosol | 2.5.1.49 | WP_010658178.1 or WP_041545197.1 | -
Metb1 | L-Cysteine + O Acetyl L homoserine => Acetate + L-Cystathionine + H+ | cytosol | 2.5.1.48 | WP_010658178.1 | -
Cystathionine g lyase | L-Cystathionine + H2O => 2-Oxobutanoate + L-Cysteine + Ammonium | cytosol | 4.4.1.1 | WP_012093656.1 | -
O-succinylhomoserine lyase (L-cysteine) | L-Cysteine + O-Succinyl-L-homoserine => L-Cystathionine + H+ + Succinate | cytosol | 2.5.1.48 | WP_010658178.1 or WP_012093656.1 or WP_041545197.1 | -
Cystathionine b-lyase | L-Cystathionine + H2O => L-Homocysteine + Ammonium + Pyruvate | cytosol | 4.4.1.8 | IR196_RS13445 | -
Homoserine O-succinyltransferase | L-Homoserine + Succinyl-CoA => CoA + O-Succinyl-L-homoserine | cytosol | 2.3.1.46 | WP_012092907.1 | -
O-succinylhomoserine lyase (H2S) | Hydrogen sulfide + O-Succinyl-L-homoserine => H+ + L-Homocysteine + Succinate | cytosol | 2.5.1.48 | WP_010658178.1 or WP_012093656.1 or WP_041545197.1 | -
O succinylhomoserine lyase  elimination   reversible | H2O + O-Succinyl-L-homoserine => 2-Oxobutanoate + H+ + Ammonium + Succinate | cytosol | 4.2.99.9 | WP_010658178.1 or WP_012093656.1 | -

Genes: WP_012091050.1, WP_010658178.1, WP_041545197.1, WP_012093656.1, IR196_RS13445, WP_012092907.1, WP_012090996.1, WP_012091191.1, WP_011982388.1, WP_012092796.1, trxA, WP_012091416.1, WP_012092725.1